One subsystem of Cecum.out.p_ctg.gfa.seq.fa.len.linear.fa.bin.510 (ParkinsonLab/ChickenGIT_modeling), a genome-scale metabolic model of an organism or community that the file does not name: 14 reactions and 7 genes.

1. 2-phospho-D-glycerate hydro-lyase (phosphoenolpyruvate-forming), EC 4.2.1.11
   2-Phospho-D-glycerate ⇌ H2O + Phosphoenolpyruvate  (cytosol)
   Genes: sequence_1_416737_415490

2. D-glucose-6-phosphate aldose-ketose-isomerase, EC 5.3.1.9
   D-glucose-6-phosphate ⇌ D-fructose-6-phosphate  (cytosol)
   Genes: sequence_1_193469_192165

3. beta-D-Glucose 6-phosphate ketol-isomerase, EC 5.3.1.9
   beta-D-Glucose 6-phosphate ⇌ D-fructose-6-phosphate  (cytosol)
   Genes: sequence_1_193469_192165

4. D-fructose-1,6-bisphosphate D-glyceraldehyde-3-phosphate-lyase (glycerone-phosphate-forming), EC 4.1.2.13, 4.1.2.7
   D-fructose-1,6-bisphosphate ⇌ Glycerone-phosphate + Glyceraldehyde3-phosphate  (cytosol)
   Genes: sequence_1_68441_67521

5. D-glyceraldehyde-3-phosphate aldose-ketose-isomerase, EC 5.3.1.1
   Glyceraldehyde3-phosphate ⇌ Glycerone-phosphate  (cytosol)
   Genes: sequence_2_148592_149332

6. Sedoheptulose 1,7-bisphosphate D-glyceraldehyde-3-phosphate-lyase, EC 4.1.2.13, 4.1.2.7
   Sedoheptulose 1,7-bisphosphate ⇌ Glycerone-phosphate + D-Erythrose4-phosphate  (cytosol)
   Genes: sequence_1_68441_67521

7. D-Fructose 1-phosphate D-glyceraldehyde-3-phosphate-lyase, EC 4.1.2.13, 4.1.2.7
   D-fructose-1-phosphate ⇌ Glycerone-phosphate + D-Glyceraldehyde  (cytosol)
   Genes: sequence_1_68441_67521

8. beta-D-fructose-1,6-bisphosphate D-glyceraldehyde-3-phosphate-lyase (glycerone-phosphate-forming), EC 4.1.2.13, 4.1.2.7
   1,6-di-O-phosphonato-beta-D-fructofuranose ⇌ Glycerone-phosphate + Glyceraldehyde3-phosphate  (cytosol)
   Genes: sequence_1_68441_67521

9. D-Glyceraldehyde-3-phosphate:NAD+ oxidoreductase(phosphorylating), EC 1.2.1.12
   Phosphate + NAD + Glyceraldehyde3-phosphate ⇌ H+ + NADH + 1,3-Bisphospho-D-glycerate  (cytosol)
   Genes: sequence_2_144637_145608

10. ATP:3-phospho-D-glycerate 1-phosphotransferase, EC 2.7.2.3
   ATP + 3-Phosphoglycerate ⇌ ADP + 1,3-Bisphospho-D-glycerate  (cytosol)
   Genes: sequence_2_147194_148375

11. 2-Phospho-D-glycerate 2,3-phosphomutase, EC 5.4.2.12
   2-Phospho-D-glycerate ⇌ 3-Phosphoglycerate  (cytosol)
   Genes: sequence_2_149544_151058

12. alpha-D-Glucose 6-phosphate ketol-isomerase, EC 5.3.1.9
   D-glucose-6-phosphate ⇌ beta-D-Glucose 6-phosphate  (cytosol)
   Genes: sequence_1_193469_192165

13. 3-Phospho-D-erythronate hydro-lyase, EC 4.2.1.11
   3-Phospho-D-erythronate ⇌ H2O + Phosphoenol-4-deoxy-3-tetrulosonate  (cytosol)
   Genes: sequence_1_416737_415490

14. alpha-D-Glucose 6-phosphate ketol-isomerase, EC 5.3.1.9
   6-O-phosphonato-alpha-D-glucopyranose ⇌ 6-O-phosphonato-beta-D-fructofuranose  (cytosol)
   Genes: sequence_1_193469_192165

Subsystem: gluconeogenesis I